# D-Amino acid metabolism - Pseudoalteromonas sp. Bsw20308
KEGG pathway pbw00470
Organism: Pseudoalteromonas sp. Bsw20308 (Prokaryotes > Bacteria > other Gammaproteobacteria > Pseudoalteromonas)
Projected from a reference pathway through KEGG orthologs, so not all of it need apply to this organism.
Class: Metabolism > Metabolism of other amino acids

[Reactions]
  L-Alanine <=> D-Alanine (R00401, EC 5.1.1.1). Catalysed by alanine racemase: alr (D172_003950).
  D-Alanine => D-Alanyl-D-alanine. ATP + 2 D-Alanine <=> ADP + Orthophosphate + D-Alanyl-D-alanine (R01150, EC 6.3.2.4). Catalysed by D-alanine-D-alanine ligase: D172_014930.
  D-Glutamine => D-Glutamate. D-Glutamine + H2O <=> D-Glutamate + Ammonia (R01579, EC 3.5.1.2). Catalysed by glutaminase: D172_014240.
  D-Glutamate => UDP-N-acetylmuramoyl-L-alanyl-D-glutamate. ATP + UDP-N-acetylmuramoyl-L-alanine + D-Glutamate <=> ADP + Orthophosphate + UDP-N-acetylmuramoyl-L-alanyl-D-glutamate (R02783, EC 6.3.2.9). Catalysed by UDP-N-acetylmuramoylalanine--D-glutamate ligase: D172_014950.
  LL-2,6-Diaminoheptanedioate <=> meso-2,6-Diaminoheptanedioate (R02735, EC 5.1.1.7). Catalysed by diaminopimelate epimerase: dapF (D172_000750).
  meso-2,6-Diaminoheptanedioate => L-Lysine. meso-2,6-Diaminoheptanedioate <=> L-Lysine + CO2 (R00451, EC 4.1.1.20). Catalysed by diaminopimelate decarboxylase: D172_000755, D172_001225.
